Reactions with no subsystem in Saccharomyces cerevisiae S288C (part 33 of 132)
Subsystem of modelSCE_Insulin (edkerk/pcSecYeastSpecies), a genome-scale metabolic model of Saccharomyces cerevisiae S288C. It holds 21258 reactions and 874 genes.

6111. r_YDR513W_subunit_degradation
   158 H2O + 158 ATP + YDR513W_subunit → 158 H+ + 158 phosphate + 10 L-glutamate + 3 L-methionine + 8 L-alanine + 6 L-glutamine + 158 ADP + 4 L-aspartate + 7 L-glycine + 2 L-arginine + 6 L-asparagine + 8 L-serine + 2 L-cysteine + 2 L-histidine + 8 L-isoleucine + 5 L-proline + 8 L-threonine + 3 L-tyrosine + 13 L-leucine + 14 L-lysine + 4 L-phenylalanine + 10 L-valine  (cytoplasm)

6112. YDR513W_DSB Mature (YDR513W_Mature)
   YDR513W_DSB → YDR513W_DSB_mature  (Golgi)

6113. YDR529C folding into m (YDR529C_folding_m)
   YDR529C_peptide → YDR529C_folding  (mitochondrion)

6114. YDR529C Misfolding (YDR529C_misfold_m)
   YDR529C_folding → YDR529C_misfolding  (mitochondrion)

6115. YDR529C Misfolding (YDR529C_degradation_misfolding_m)
   YDR529C_misfolding → YDR529C_subunit  (mitochondrion)

6116. YDR530C folding into n (YDR530C_folding_n)
   YDR530C_peptide → YDR530C_folding  (nucleus)

6117. YDR530C Misfolding (YDR530C_misfold_n)
   YDR530C_folding → YDR530C_misfolding  (nucleus)

6118. YDR530C Misfolding (YDR530C_degradation_misfolding_n)
   YDR530C_misfolding → YDR530C_subunit  (nucleus)

6119. YDR536W_degradation_misfolding_c
   YDR536W_misfolding → YDR536W_subunit  (cytoplasm)

6120. r_YDR536W_subunit_degradation
   739 H2O + 739 ATP + YDR536W_subunit → 739 H+ + 739 phosphate + 31 L-glutamate + 16 L-methionine + 43 L-alanine + 18 L-glutamine + 739 ADP + 22 L-aspartate + 46 L-glycine + 24 L-arginine + 27 L-asparagine + 46 L-serine + 9 L-cysteine + 8 L-histidine + 41 L-isoleucine + 15 L-proline + 40 L-threonine + 10 L-tryptophan + 20 L-tyrosine + 53 L-leucine + 25 L-lysine + 45 L-phenylalanine + 31 L-valine  (cytoplasm)

6121. YDR536W M8 GLNG Golgi N linked glycosylation I sec Och1p complex (YDR536W_GLNG_Golgi_N_linked_glycosylation_I_sec_Och1p_complex)
   2 GDP-alpha-D-mannose + YDR536W_M8 → 2 GDP + YDR536W_M8_GNG_G1  (Golgi)

6122. YDR536W M8 GLNG Golgi N linked glycosylation II sec MPOLI complex (YDR536W_GLNG_Golgi_N_linked_glycosylation_II_sec_MPOLI_complex)
   18 GDP-alpha-D-mannose + YDR536W_M8_GNG_G1 → 18 GDP + YDR536W_M8_GNG_G2  (Golgi)

6123. YDR536W M8 GLNG Golgi N linked glycosylation III sec MPoLII complex (YDR536W_GLNG_Golgi_N_linked_glycosylation_III_sec_MPoLII_complex)
   60 GDP-alpha-D-mannose + YDR536W_M8_GNG_G2 → 60 GDP + YDR536W_M8_GNG_G3  (Golgi)

6124. YDR536W M8 GLNG Golgi N linked glycosylation II sec Mnn1p Mnn2p Mnn5p complex (YDR536W_GLNG_Golgi_N_linked_glycosylation_II_sec_Mnn1p_Mnn2p_Mnn5p_complex)
   2 GDP-alpha-D-mannose + YDR536W_M8_GNG_G3 → 2 GDP + YDR536W_M8_GNG_G4  (Golgi)

6125. YDR536W_M8_GNG_G4 Mature (YDR536W_Mature)
   YDR536W_M8_GNG_G4 → YDR536W_M8_GNG_G4_mature  (Golgi)

6126. YDR538W folding into m (YDR538W_folding_m)
   YDR538W_peptide → YDR538W_folding  (mitochondrion)

6127. YDR538W Misfolding (YDR538W_misfold_m)
   YDR538W_folding → YDR538W_misfolding  (mitochondrion)

6128. YDR538W Misfolding (YDR538W_degradation_misfolding_m)
   YDR538W_misfolding → YDR538W_subunit  (mitochondrion)

6129. YEL004W ERAD misfold sec Kar2p complex (YEL004W_misfold_ERAD_sec_Kar2p_complex)
   9 H2O + 9 ATP + YEL004W → 9 H+ + 9 phosphate + 9 ADP + YEL004W_misf  (endoplasmic reticulum)

6130. YEL004W_ERAD2B
   YEL004W_misf → YEL004W_misf_G1  (endoplasmic reticulum)

6131. YEL004W_ER no real function3 (YEL004W_ERAD3B)
   YEL004W_misf_G1 → YEL004W_misf_G2  (endoplasmic reticulum)

6132. YEL004W_ER no real function4 (YEL004W_ERAD4B)
   YEL004W_misf_G2 → YEL004W_misf_G3  (endoplasmic reticulum)

6133. YEL004W_GPImisfoldII (YEL004W_ERAD5B)
   YEL004W_misf_G3 → YEL004W_misf_G4  (endoplasmic reticulum)

6134. YEL004W sec Cue1p Ubc6p Ubc7p Hrd1p Hrd3p Der1p complex (YEL004W_ERADM_sec_Cue1p_Ubc6p_Ubc7p_Hrd1p_Hrd3p_Der1p_complex)
   YEL004W_misf_G4 → YEL004W_misf_G5  (endoplasmic reticulum)

6135. YEL004W_ERADM2_sec_Cue1p_Ubc6p_Ubc7p_Doa10p_complex
   YEL004W_misf_G4 → YEL004W_misf_G5  (endoplasmic reticulum)

6136. YEL004W_cycle_accumulation
   YEL004W_misf → YEL004W_misf2  (endoplasmic reticulum)

6137. YEL004W cycle accumulation sec acc kar2p complex (YEL004W_cycle_accumulation_sec_acc_Kar2p_complex)
   90 H2O + 90 ATP + YEL004W_misf2 → 90 H+ + 90 phosphate + 90 ADP + YEL004W_misfolding_acc  (endoplasmic reticulum)

6138. YEL004W ERAD sec Dsk2p Rad23p Uba1p complex (YEL004W_ERAD7C_sec_Dsk2p_Rad23p_Uba1p_complex)
   YEL004W_misf_G6 → YEL004W_misfolding  (cytoplasm)

6139. YEL004W_degradation_misfolding_c
   YEL004W_misfolding → YEL004W_subunit  (cytoplasm)

6140. r_YEL004W_subunit_degradation
   417 H2O + 417 ATP + YEL004W_subunit → 417 H+ + 417 phosphate + 9 L-glutamate + 4 L-methionine + 9 L-alanine + 11 L-glutamine + 417 ADP + 8 L-aspartate + 16 L-glycine + 12 L-arginine + 17 L-asparagine + 27 L-serine + 7 L-cysteine + 7 L-histidine + 29 L-isoleucine + 9 L-proline + 23 L-threonine + 3 L-tryptophan + 16 L-tyrosine + 44 L-leucine + 21 L-lysine + 30 L-phenylalanine + 20 L-valine  (cytoplasm)

6141. YEL004W_COPII_TransM_ERGL1B_sec_Sec12p_Sar1p_Sec23p_Sec24p_Bet1p_Bos1p_complex Pre budding complex forming for soluble proteins (YEL004W_COPII_TransM_ERGL1B_sec_Sec12p_Sar1p_Sec23p_Sec24p_Bet1p_Bos1p_complex)
   H2O + GTP + YEL004W → H+ + phosphate + GDP + YEL004W_COP_coated  (endoplasmic reticulum)

6142. YEL004W Mature (YEL004W_Mature)
   YEL004W → YEL004W_mature  (Golgi)

6143. YEL004W_mature_GLER3_final demand (YEL004W_GLER3_Final_demand)
   YEL004W_mature → YEL004W_folding  (endoplasmic reticulum)

6144. YEL006W folding into m (YEL006W_folding_m)
   YEL006W_peptide → YEL006W_folding  (mitochondrion)

6145. YEL006W Misfolding (YEL006W_misfold_m)
   YEL006W_folding → YEL006W_misfolding  (mitochondrion)

6146. YEL006W Misfolding (YEL006W_degradation_misfolding_m)
   YEL006W_misfolding → YEL006W_subunit  (mitochondrion)

6147. YEL017C A ERAD misfold sec Kar2p complex (YEL017C_A_misfold_ERAD_sec_Kar2p_complex)
   H2O + ATP + YEL017C_A → H+ + phosphate + ADP + YEL017C_A_misf  (endoplasmic reticulum)

6148. YEL017C_A_ERAD2B
   YEL017C_A_misf → YEL017C_A_misf_G1  (endoplasmic reticulum)

6149. YEL017C_A_ER no real function3 (YEL017C_A_ERAD3B)
   YEL017C_A_misf_G1 → YEL017C_A_misf_G2  (endoplasmic reticulum)

6150. YEL017C_A_ER no real function4 (YEL017C_A_ERAD4B)
   YEL017C_A_misf_G2 → YEL017C_A_misf_G3  (endoplasmic reticulum)

6151. YEL017C A GPImisfoldII (YEL017C_A_ERAD5B)
   YEL017C_A_misf_G3 → YEL017C_A_misf_G4  (endoplasmic reticulum)

6152. YEL017C_A_Survaliancecplx formation of misfoled protein_Yos9p_Hrd3p_Hrd1p_Usa1p_Der1p (YEL017C_A_ERADL_sec_Cue1p_Ubc6p_Ubc7p_Yos9p_Hrd1p_Hrd3p_Der1p_Usa1p_complex)
   YEL017C_A_misf_G4 → YEL017C_A_misf_G5  (endoplasmic reticulum)

6153. YEL017C_A_cycle_accumulation
   YEL017C_A_misf → YEL017C_A_misf2  (endoplasmic reticulum)

6154. YEL017C A cycle accumulation sec acc kar2p complex (YEL017C_A_cycle_accumulation_sec_acc_Kar2p_complex)
   10 H2O + 10 ATP + YEL017C_A_misf2 → 10 H+ + 10 phosphate + 10 ADP + YEL017C_A_misfolding_acc  (endoplasmic reticulum)

6155. YEL017C A ERAD sec Dsk2p Rad23p Uba1p complex (YEL017C_A_ERAD7C_sec_Dsk2p_Rad23p_Uba1p_complex)
   YEL017C_A_misf_G6 → YEL017C_A_misfolding  (cytoplasm)

6156. YEL017C_A_degradation_misfolding_c
   YEL017C_A_misfolding → YEL017C_A_subunit  (cytoplasm)

6157. r_YEL017C_A_subunit_degradation
   28 H2O + 28 ATP + YEL017C_A_subunit → 28 H+ + 28 phosphate + L-methionine + 2 L-alanine + 3 L-glutamine + 28 ADP + L-glycine + 4 L-arginine + L-serine + 5 L-isoleucine + L-threonine + L-tryptophan + L-tyrosine + L-leucine + L-lysine + L-phenylalanine  (cytoplasm)

6158. YEL017C_A_COPII_TransM_ERGL1B_sec_Sec12p_Sar1p_Sec23p_Sec24p_Bet1p_Bos1p_complex Pre budding complex forming for soluble proteins (YEL017C_A_COPII_TransM_ERGL1B_sec_Sec12p_Sar1p_Sec23p_Sec24p_Bet1p_Bos1p_complex)
   H2O + GTP + YEL017C_A → H+ + phosphate + GDP + YEL017C_A_COP_coated  (endoplasmic reticulum)

6159. YEL017C_A Mature (YEL017C_A_Mature)
   YEL017C_A → YEL017C_A_mature  (Golgi)

6160. YEL024W_DSB_PDI_BIP_NEFS_complex Formation of folding complex with Kar2ATP and disulfide bond formation (YEL024W_DSB_sec_BIP_NEFS_complex)
   5.4 H2O + 5.4 ATP + YEL024W → 5.4 H+ + 5.4 phosphate + 5.4 ADP + YEL024W_Kar2ATPcplx  (endoplasmic reticulum)

6161. YEL024W DSB ERAD sec Dsk2p Rad23p Uba1p complex (YEL024W_ERAD7C_sec_Dsk2p_Rad23p_Uba1p_complex)
   YEL024W_DSB_misf_G6 → YEL024W_misfolding  (cytoplasm)

6162. YEL024W_degradation_misfolding_c
   YEL024W_misfolding → YEL024W_subunit  (cytoplasm)

6163. r_YEL024W_subunit_degradation
   279 H2O + 279 ATP + YEL024W_subunit → 279 H+ + 279 phosphate + 8 L-glutamate + 9 L-methionine + 18 L-alanine + 5 L-glutamine + 279 ADP + 14 L-aspartate + 18 L-glycine + 9 L-arginine + 7 L-asparagine + 18 L-serine + 5 L-cysteine + 5 L-histidine + 13 L-isoleucine + 12 L-proline + 11 L-threonine + 3 L-tryptophan + 5 L-tyrosine + 17 L-leucine + 15 L-lysine + 8 L-phenylalanine + 16 L-valine  (cytoplasm)

6164. YEL024W_DSB Mature (YEL024W_Mature)
   YEL024W_DSB → YEL024W_DSB_mature  (Golgi)

6165. YEL027W ERAD misfold sec Kar2p complex (YEL027W_misfold_ERAD_sec_Kar2p_complex)
   4 H2O + 4 ATP + YEL027W → 4 H+ + 4 phosphate + 4 ADP + YEL027W_misf  (endoplasmic reticulum)

6166. YEL027W_ERAD2B
   YEL027W_misf → YEL027W_misf_G1  (endoplasmic reticulum)

6167. YEL027W_ER no real function3 (YEL027W_ERAD3B)
   YEL027W_misf_G1 → YEL027W_misf_G2  (endoplasmic reticulum)

6168. YEL027W_ER no real function4 (YEL027W_ERAD4B)
   YEL027W_misf_G2 → YEL027W_misf_G3  (endoplasmic reticulum)

6169. YEL027W_GPImisfoldII (YEL027W_ERAD5B)
   YEL027W_misf_G3 → YEL027W_misf_G4  (endoplasmic reticulum)

6170. YEL027W_Survaliancecplx formation of misfoled protein_Yos9p_Hrd3p_Hrd1p_Usa1p_Der1p (YEL027W_ERADL_sec_Cue1p_Ubc6p_Ubc7p_Yos9p_Hrd1p_Hrd3p_Der1p_Usa1p_complex)
   YEL027W_misf_G4 → YEL027W_misf_G5  (endoplasmic reticulum)

6171. YEL027W_cycle_accumulation
   YEL027W_misf → YEL027W_misf2  (endoplasmic reticulum)

6172. YEL027W cycle accumulation sec acc kar2p complex (YEL027W_cycle_accumulation_sec_acc_Kar2p_complex)
   40 H2O + 40 ATP + YEL027W_misf2 → 40 H+ + 40 phosphate + 40 ADP + YEL027W_misfolding_acc  (endoplasmic reticulum)

6173. YEL027W ERAD sec Dsk2p Rad23p Uba1p complex (YEL027W_ERAD7C_sec_Dsk2p_Rad23p_Uba1p_complex)
   YEL027W_misf_G6 → YEL027W_misfolding  (cytoplasm)

6174. YEL027W_degradation_misfolding_c
   YEL027W_misfolding → YEL027W_subunit  (cytoplasm)

6175. r_YEL027W_subunit_degradation
   180 H2O + 180 ATP + YEL027W_subunit → 180 H+ + 180 phosphate + L-glutamate + 3 L-methionine + 15 L-alanine + 6 L-glutamine + 180 ADP + 3 L-aspartate + 20 L-glycine + 4 L-arginine + 2 L-asparagine + 9 L-serine + 4 L-cysteine + 14 L-isoleucine + 3 L-proline + 5 L-threonine + 5 L-tyrosine + 21 L-leucine + 3 L-lysine + 6 L-phenylalanine + 16 L-valine  (cytoplasm)

6176. YEL027W_COPII_TransM_ERGL1B_sec_Sec12p_Sar1p_Sec23p_Sec24p_Bet1p_Bos1p_complex Pre budding complex forming for soluble proteins (YEL027W_COPII_TransM_ERGL1B_sec_Sec12p_Sar1p_Sec23p_Sec24p_Bet1p_Bos1p_complex)
   H2O + GTP + YEL027W → H+ + phosphate + GDP + YEL027W_COP_coated  (endoplasmic reticulum)

6177. YEL027W Mature (YEL027W_Mature)
   YEL027W → YEL027W_mature  (Golgi)

6178. YEL031W ERAD misfold sec Kar2p complex (YEL031W_misfold_ERAD_sec_Kar2p_complex)
   30 H2O + 30 ATP + YEL031W → 30 H+ + 30 phosphate + 30 ADP + YEL031W_misf  (endoplasmic reticulum)

6179. YEL031W_ERAD2B
   YEL031W_misf → YEL031W_misf_G1  (endoplasmic reticulum)

6180. YEL031W_ER no real function3 (YEL031W_ERAD3B)
   YEL031W_misf_G1 → YEL031W_misf_G2  (endoplasmic reticulum)

6181. YEL031W_ER no real function4 (YEL031W_ERAD4B)
   YEL031W_misf_G2 → YEL031W_misf_G3  (endoplasmic reticulum)

6182. YEL031W_GPImisfoldII (YEL031W_ERAD5B)
   YEL031W_misf_G3 → YEL031W_misf_G4  (endoplasmic reticulum)

6183. YEL031W_Survaliancecplx formation of misfoled protein_Yos9p_Hrd3p_Hrd1p_Usa1p_Der1p (YEL031W_ERADL_sec_Cue1p_Ubc6p_Ubc7p_Yos9p_Hrd1p_Hrd3p_Der1p_Usa1p_complex)
   YEL031W_misf_G4 → YEL031W_misf_G5  (endoplasmic reticulum)

6184. YEL031W_cycle_accumulation
   YEL031W_misf → YEL031W_misf2  (endoplasmic reticulum)

6185. YEL031W cycle accumulation sec acc kar2p complex (YEL031W_cycle_accumulation_sec_acc_Kar2p_complex)
   300 H2O + 300 ATP + YEL031W_misf2 → 300 H+ + 300 phosphate + 300 ADP + YEL031W_misfolding_acc  (endoplasmic reticulum)

6186. YEL031W ERAD sec Dsk2p Rad23p Uba1p complex (YEL031W_ERAD7C_sec_Dsk2p_Rad23p_Uba1p_complex)
   YEL031W_misf_G6 → YEL031W_misfolding  (cytoplasm)

6187. YEL031W_degradation_misfolding_c
   YEL031W_misfolding → YEL031W_subunit  (cytoplasm)

6188. r_YEL031W_subunit_degradation
   1579 H2O + 1579 ATP + YEL031W_subunit → 1579 H+ + 1579 phosphate + 75 L-glutamate + 32 L-methionine + 93 L-alanine + 41 L-glutamine + 1579 ADP + 61 L-aspartate + 72 L-glycine + 44 L-arginine + 46 L-asparagine + 89 L-serine + 13 L-cysteine + 21 L-histidine + 83 L-isoleucine + 63 L-proline + 68 L-threonine + 12 L-tryptophan + 35 L-tyrosine + 136 L-leucine + 82 L-lysine + 69 L-phenylalanine + 81 L-valine  (cytoplasm)

6189. YEL031W_COPII_TransM_ERGL1B_sec_Sec12p_Sar1p_Sec23p_Sec24p_Bet1p_Bos1p_complex Pre budding complex forming for soluble proteins (YEL031W_COPII_TransM_ERGL1B_sec_Sec12p_Sar1p_Sec23p_Sec24p_Bet1p_Bos1p_complex)
   H2O + GTP + YEL031W → H+ + phosphate + GDP + YEL031W_COP_coated  (endoplasmic reticulum)

6190. YEL031W Mature (YEL031W_Mature)
   YEL031W → YEL031W_mature  (Golgi)

6191. YEL039C folding into m (YEL039C_folding_m)
   YEL039C_peptide → YEL039C_folding  (mitochondrion)

6192. YEL039C Misfolding (YEL039C_misfold_m)
   YEL039C_folding → YEL039C_misfolding  (mitochondrion)

6193. YEL039C Misfolding (YEL039C_degradation_misfolding_m)
   YEL039C_misfolding → YEL039C_subunit  (mitochondrion)

6194. YEL042W_degradation_misfolding_c
   YEL042W_misfolding → YEL042W_subunit  (cytoplasm)

6195. r_YEL042W_subunit_degradation
   646 H2O + 646 ATP + YEL042W_subunit → 646 H+ + 646 phosphate + 31 L-glutamate + 7 L-methionine + 28 L-alanine + 14 L-glutamine + 646 ADP + 34 L-aspartate + 37 L-glycine + 13 L-arginine + 24 L-asparagine + 43 L-serine + 11 L-cysteine + 9 L-histidine + 28 L-isoleucine + 32 L-proline + 32 L-threonine + 4 L-tryptophan + 15 L-tyrosine + 51 L-leucine + 35 L-lysine + 21 L-phenylalanine + 29 L-valine  (cytoplasm)

6196. YEL042W M8 GLNG Golgi N linked glycosylation I sec Och1p complex (YEL042W_GLNG_Golgi_N_linked_glycosylation_I_sec_Och1p_complex)
   3 GDP-alpha-D-mannose + YEL042W_M8 → 3 GDP + YEL042W_M8_GNG_G1  (Golgi)

6197. YEL042W M8 GLNG Golgi N linked glycosylation II sec MPOLI complex (YEL042W_GLNG_Golgi_N_linked_glycosylation_II_sec_MPOLI_complex)
   27 GDP-alpha-D-mannose + YEL042W_M8_GNG_G1 → 27 GDP + YEL042W_M8_GNG_G2  (Golgi)

6198. YEL042W M8 GLNG Golgi N linked glycosylation III sec MPoLII complex (YEL042W_GLNG_Golgi_N_linked_glycosylation_III_sec_MPoLII_complex)
   90 GDP-alpha-D-mannose + YEL042W_M8_GNG_G2 → 90 GDP + YEL042W_M8_GNG_G3  (Golgi)

6199. YEL042W M8 GLNG Golgi N linked glycosylation II sec Mnn1p Mnn2p Mnn5p complex (YEL042W_GLNG_Golgi_N_linked_glycosylation_II_sec_Mnn1p_Mnn2p_Mnn5p_complex)
   3 GDP-alpha-D-mannose + YEL042W_M8_GNG_G3 → 3 GDP + YEL042W_M8_GNG_G4  (Golgi)

6200. YEL042W_M8_GNG_G4 Mature (YEL042W_Mature)
   YEL042W_M8_GNG_G4 → YEL042W_M8_GNG_G4_mature  (Golgi)

6201. YEL051W ERAD misfold sec Kar2p complex (YEL051W_misfold_ERAD_sec_Kar2p_complex)
   6 H2O + 6 ATP + YEL051W → 6 H+ + 6 phosphate + 6 ADP + YEL051W_misf  (endoplasmic reticulum)

6202. YEL051W_ERAD2B
   YEL051W_misf → YEL051W_misf_G1  (endoplasmic reticulum)

6203. YEL051W_ER no real function3 (YEL051W_ERAD3B)
   YEL051W_misf_G1 → YEL051W_misf_G2  (endoplasmic reticulum)

6204. YEL051W_ER no real function4 (YEL051W_ERAD4B)
   YEL051W_misf_G2 → YEL051W_misf_G3  (endoplasmic reticulum)

6205. YEL051W_GPImisfoldII (YEL051W_ERAD5B)
   YEL051W_misf_G3 → YEL051W_misf_G4  (endoplasmic reticulum)

6206. YEL051W_Survaliancecplx formation of misfoled protein_Yos9p_Hrd3p_Hrd1p_Usa1p_Der1p (YEL051W_ERADL_sec_Cue1p_Ubc6p_Ubc7p_Yos9p_Hrd1p_Hrd3p_Der1p_Usa1p_complex)
   YEL051W_misf_G4 → YEL051W_misf_G5  (endoplasmic reticulum)

6207. YEL051W_cycle_accumulation
   YEL051W_misf → YEL051W_misf2  (endoplasmic reticulum)

6208. YEL051W cycle accumulation sec acc kar2p complex (YEL051W_cycle_accumulation_sec_acc_Kar2p_complex)
   60 H2O + 60 ATP + YEL051W_misf2 → 60 H+ + 60 phosphate + 60 ADP + YEL051W_misfolding_acc  (endoplasmic reticulum)

6209. YEL051W ERAD sec Dsk2p Rad23p Uba1p complex (YEL051W_ERAD7C_sec_Dsk2p_Rad23p_Uba1p_complex)
   YEL051W_misf_G6 → YEL051W_misfolding  (cytoplasm)

6210. YEL051W_degradation_misfolding_c
   YEL051W_misfolding → YEL051W_subunit  (cytoplasm)

6211. r_YEL051W_subunit_degradation
   332 H2O + 332 ATP + YEL051W_subunit → 332 H+ + 332 phosphate + 27 L-glutamate + 7 L-methionine + 22 L-alanine + 17 L-glutamine + 332 ADP + 15 L-aspartate + 13 L-glycine + 21 L-arginine + 10 L-asparagine + 14 L-serine + L-histidine + 15 L-isoleucine + 4 L-proline + 16 L-threonine + 8 L-tyrosine + 20 L-leucine + 19 L-lysine + 9 L-phenylalanine + 19 L-valine  (cytoplasm)

6212. YEL051W_s_COPII_normal_ERGL1A_sec_Sec12p_Sar1p_Sec23p_Sec24p_Erv29p_Bet1p_Bos1p_complex Pre budding complex forming for soluble proteins (YEL051W_COPII_normal_ERGL1A_sec_Sec12p_Sar1p_Sec23p_Sec24p_Erv29p_Bet1p_Bos1p_complex)
   H2O + GTP + YEL051W → H+ + phosphate + GDP + YEL051W_COP_coated  (endoplasmic reticulum)

6213. YEL051W Mature (YEL051W_Mature)
   YEL051W → YEL051W_mature  (Golgi)

6214. YEL058W folding into n (YEL058W_folding_n)
   YEL058W_peptide → YEL058W_folding  (nucleus)

6215. YEL058W Misfolding (YEL058W_misfold_n)
   YEL058W_folding → YEL058W_misfolding  (nucleus)

6216. YEL058W Misfolding (YEL058W_degradation_misfolding_n)
   YEL058W_misfolding → YEL058W_subunit  (nucleus)

6217. YEL063C ERAD misfold sec Kar2p complex (YEL063C_misfold_ERAD_sec_Kar2p_complex)
   15 H2O + 15 ATP + YEL063C → 15 H+ + 15 phosphate + 15 ADP + YEL063C_misf  (endoplasmic reticulum)

6218. YEL063C_ERAD2B
   YEL063C_misf → YEL063C_misf_G1  (endoplasmic reticulum)

6219. YEL063C_ER no real function3 (YEL063C_ERAD3B)
   YEL063C_misf_G1 → YEL063C_misf_G2  (endoplasmic reticulum)

6220. YEL063C_ER no real function4 (YEL063C_ERAD4B)
   YEL063C_misf_G2 → YEL063C_misf_G3  (endoplasmic reticulum)

6221. YEL063C_GPImisfoldII (YEL063C_ERAD5B)
   YEL063C_misf_G3 → YEL063C_misf_G4  (endoplasmic reticulum)

6222. YEL063C_Survaliancecplx formation of misfoled protein_Yos9p_Hrd3p_Hrd1p_Usa1p_Der1p (YEL063C_ERADL_sec_Cue1p_Ubc6p_Ubc7p_Yos9p_Hrd1p_Hrd3p_Der1p_Usa1p_complex)
   YEL063C_misf_G4 → YEL063C_misf_G5  (endoplasmic reticulum)

6223. YEL063C_cycle_accumulation
   YEL063C_misf → YEL063C_misf2  (endoplasmic reticulum)

6224. YEL063C cycle accumulation sec acc kar2p complex (YEL063C_cycle_accumulation_sec_acc_Kar2p_complex)
   150 H2O + 150 ATP + YEL063C_misf2 → 150 H+ + 150 phosphate + 150 ADP + YEL063C_misfolding_acc  (endoplasmic reticulum)

6225. YEL063C ERAD sec Dsk2p Rad23p Uba1p complex (YEL063C_ERAD7C_sec_Dsk2p_Rad23p_Uba1p_complex)
   YEL063C_misf_G6 → YEL063C_misfolding  (cytoplasm)

6226. YEL063C_degradation_misfolding_c
   YEL063C_misfolding → YEL063C_subunit  (cytoplasm)

6227. r_YEL063C_subunit_degradation
   767 H2O + 767 ATP + YEL063C_subunit → 767 H+ + 767 phosphate + 28 L-glutamate + 14 L-methionine + 50 L-alanine + 12 L-glutamine + 767 ADP + 19 L-aspartate + 49 L-glycine + 22 L-arginine + 20 L-asparagine + 41 L-serine + 5 L-cysteine + 8 L-histidine + 57 L-isoleucine + 25 L-proline + 38 L-threonine + 16 L-tryptophan + 21 L-tyrosine + 46 L-leucine + 29 L-lysine + 50 L-phenylalanine + 41 L-valine  (cytoplasm)

6228. YEL063C_COPII_TransM_ERGL1B_sec_Sec12p_Sar1p_Sec23p_Sec24p_Bet1p_Bos1p_complex Pre budding complex forming for soluble proteins (YEL063C_COPII_TransM_ERGL1B_sec_Sec12p_Sar1p_Sec23p_Sec24p_Bet1p_Bos1p_complex)
   H2O + GTP + YEL063C → H+ + phosphate + GDP + YEL063C_COP_coated  (endoplasmic reticulum)

6229. YEL063C Mature (YEL063C_Mature)
   YEL063C → YEL063C_mature  (Golgi)

6230. YEL069C ERAD misfold sec Kar2p complex (YEL069C_misfold_ERAD_sec_Kar2p_complex)
   14 H2O + 14 ATP + YEL069C → 14 H+ + 14 phosphate + 14 ADP + YEL069C_misf  (endoplasmic reticulum)

6231. YEL069C_ERAD2B
   YEL069C_misf → YEL069C_misf_G1  (endoplasmic reticulum)

6232. YEL069C_ER no real function3 (YEL069C_ERAD3B)
   YEL069C_misf_G1 → YEL069C_misf_G2  (endoplasmic reticulum)

6233. YEL069C_ER no real function4 (YEL069C_ERAD4B)
   YEL069C_misf_G2 → YEL069C_misf_G3  (endoplasmic reticulum)

6234. YEL069C_GPImisfoldII (YEL069C_ERAD5B)
   YEL069C_misf_G3 → YEL069C_misf_G4  (endoplasmic reticulum)

6235. YEL069C_Survaliancecplx formation of misfoled protein_Yos9p_Hrd3p_Hrd1p_Usa1p_Der1p (YEL069C_ERADL_sec_Cue1p_Ubc6p_Ubc7p_Yos9p_Hrd1p_Hrd3p_Der1p_Usa1p_complex)
   YEL069C_misf_G4 → YEL069C_misf_G5  (endoplasmic reticulum)

6236. YEL069C_cycle_accumulation
   YEL069C_misf → YEL069C_misf2  (endoplasmic reticulum)

6237. YEL069C cycle accumulation sec acc kar2p complex (YEL069C_cycle_accumulation_sec_acc_Kar2p_complex)
   140 H2O + 140 ATP + YEL069C_misf2 → 140 H+ + 140 phosphate + 140 ADP + YEL069C_misfolding_acc  (endoplasmic reticulum)

6238. YEL069C ERAD sec Dsk2p Rad23p Uba1p complex (YEL069C_ERAD7C_sec_Dsk2p_Rad23p_Uba1p_complex)
   YEL069C_misf_G6 → YEL069C_misfolding  (cytoplasm)

6239. YEL069C_degradation_misfolding_c
   YEL069C_misfolding → YEL069C_subunit  (cytoplasm)

6240. r_YEL069C_subunit_degradation
   733 H2O + 733 ATP + YEL069C_subunit → 733 H+ + 733 phosphate + 27 L-glutamate + 17 L-methionine + 36 L-alanine + 13 L-glutamine + 733 ADP + 21 L-aspartate + 53 L-glycine + 19 L-arginine + 17 L-asparagine + 44 L-serine + 14 L-cysteine + 6 L-histidine + 48 L-isoleucine + 22 L-proline + 25 L-threonine + 13 L-tryptophan + 25 L-tyrosine + 53 L-leucine + 29 L-lysine + 40 L-phenylalanine + 43 L-valine  (cytoplasm)

6241. YEL069C_COPII_TransM_ERGL1B_sec_Sec12p_Sar1p_Sec23p_Sec24p_Bet1p_Bos1p_complex Pre budding complex forming for soluble proteins (YEL069C_COPII_TransM_ERGL1B_sec_Sec12p_Sar1p_Sec23p_Sec24p_Bet1p_Bos1p_complex)
   H2O + GTP + YEL069C → H+ + phosphate + GDP + YEL069C_COP_coated  (endoplasmic reticulum)

6242. YEL069C Mature (YEL069C_Mature)
   YEL069C → YEL069C_mature  (Golgi)

6243. YER005W ERAD misfold sec Kar2p complex (YER005W_misfold_ERAD_sec_Kar2p_complex)
   16 H2O + 16 ATP + YER005W → 16 H+ + 16 phosphate + 16 ADP + YER005W_misf  (endoplasmic reticulum)

6244. YER005W_ERAD2B
   YER005W_misf → YER005W_misf_G1  (endoplasmic reticulum)

6245. YER005W_ER no real function3 (YER005W_ERAD3B)
   YER005W_misf_G1 → YER005W_misf_G2  (endoplasmic reticulum)

6246. YER005W_ER no real function4 (YER005W_ERAD4B)
   YER005W_misf_G2 → YER005W_misf_G3  (endoplasmic reticulum)

6247. YER005W_GPImisfoldII (YER005W_ERAD5B)
   YER005W_misf_G3 → YER005W_misf_G4  (endoplasmic reticulum)

6248. YER005W_Survaliancecplx formation of misfoled protein_Yos9p_Hrd3p_Hrd1p_Usa1p_Der1p (YER005W_ERADL_sec_Cue1p_Ubc6p_Ubc7p_Yos9p_Hrd1p_Hrd3p_Der1p_Usa1p_complex)
   YER005W_misf_G4 → YER005W_misf_G5  (endoplasmic reticulum)

6249. YER005W_cycle_accumulation
   YER005W_misf → YER005W_misf2  (endoplasmic reticulum)

6250. YER005W cycle accumulation sec acc kar2p complex (YER005W_cycle_accumulation_sec_acc_Kar2p_complex)
   160 H2O + 160 ATP + YER005W_misf2 → 160 H+ + 160 phosphate + 160 ADP + YER005W_misfolding_acc  (endoplasmic reticulum)

6251. YER005W ERAD sec Dsk2p Rad23p Uba1p complex (YER005W_ERAD7C_sec_Dsk2p_Rad23p_Uba1p_complex)
   YER005W_misf_G6 → YER005W_misfolding  (cytoplasm)

6252. YER005W_degradation_misfolding_c
   YER005W_misfolding → YER005W_subunit  (cytoplasm)

6253. r_YER005W_subunit_degradation
   819 H2O + 819 ATP + YER005W_subunit → 819 H+ + 819 phosphate + 33 L-glutamate + 14 L-methionine + 33 L-alanine + 24 L-glutamine + 819 ADP + 49 L-aspartate + 42 L-glycine + 35 L-arginine + 36 L-asparagine + 57 L-serine + 11 L-cysteine + 17 L-histidine + 40 L-isoleucine + 26 L-proline + 27 L-threonine + 11 L-tryptophan + 18 L-tyrosine + 57 L-leucine + 35 L-lysine + 45 L-phenylalanine + 21 L-valine  (cytoplasm)

6254. YER005W_COPII_TransM_ERGL1B_sec_Sec12p_Sar1p_Sec23p_Sec24p_Bet1p_Bos1p_complex Pre budding complex forming for soluble proteins (YER005W_COPII_TransM_ERGL1B_sec_Sec12p_Sar1p_Sec23p_Sec24p_Bet1p_Bos1p_complex)
   H2O + GTP + YER005W → H+ + phosphate + GDP + YER005W_COP_coated  (endoplasmic reticulum)

6255. YER005W Mature (YER005W_Mature)
   YER005W → YER005W_mature  (Golgi)

6256. YER014W folding into m (YER014W_folding_m)
   YER014W_peptide → YER014W_folding  (mitochondrion)

6257. YER014W Misfolding (YER014W_misfold_m)
   YER014W_folding → YER014W_misfolding  (mitochondrion)

6258. YER014W Misfolding (YER014W_degradation_misfolding_m)
   YER014W_misfolding → YER014W_subunit  (mitochondrion)

6259. YER019W ERAD misfold sec Kar2p complex (YER019W_misfold_ERAD_sec_Kar2p_complex)
   12 H2O + 12 ATP + YER019W → 12 H+ + 12 phosphate + 12 ADP + YER019W_misf  (endoplasmic reticulum)

6260. YER019W_ERAD2B
   YER019W_misf → YER019W_misf_G1  (endoplasmic reticulum)

6261. YER019W_ER no real function3 (YER019W_ERAD3B)
   YER019W_misf_G1 → YER019W_misf_G2  (endoplasmic reticulum)

6262. YER019W_ER no real function4 (YER019W_ERAD4B)
   YER019W_misf_G2 → YER019W_misf_G3  (endoplasmic reticulum)

6263. YER019W_GPImisfoldII (YER019W_ERAD5B)
   YER019W_misf_G3 → YER019W_misf_G4  (endoplasmic reticulum)

6264. YER019W_Survaliancecplx formation of misfoled protein_Yos9p_Hrd3p_Hrd1p_Usa1p_Der1p (YER019W_ERADL_sec_Cue1p_Ubc6p_Ubc7p_Yos9p_Hrd1p_Hrd3p_Der1p_Usa1p_complex)
   YER019W_misf_G4 → YER019W_misf_G5  (endoplasmic reticulum)

6265. YER019W_cycle_accumulation
   YER019W_misf → YER019W_misf2  (endoplasmic reticulum)

6266. YER019W cycle accumulation sec acc kar2p complex (YER019W_cycle_accumulation_sec_acc_Kar2p_complex)
   120 H2O + 120 ATP + YER019W_misf2 → 120 H+ + 120 phosphate + 120 ADP + YER019W_misfolding_acc  (endoplasmic reticulum)

6267. YER019W ERAD sec Dsk2p Rad23p Uba1p complex (YER019W_ERAD7C_sec_Dsk2p_Rad23p_Uba1p_complex)
   YER019W_misf_G6 → YER019W_misfolding  (cytoplasm)

6268. YER019W_degradation_misfolding_c
   YER019W_misfolding → YER019W_subunit  (cytoplasm)

6269. r_YER019W_subunit_degradation
   620 H2O + 620 ATP + YER019W_subunit → 620 H+ + 620 phosphate + 25 L-glutamate + 7 L-methionine + 40 L-alanine + 20 L-glutamine + 620 ADP + 27 L-aspartate + 27 L-glycine + 29 L-arginine + 16 L-asparagine + 39 L-serine + 10 L-cysteine + 16 L-histidine + 32 L-isoleucine + 17 L-proline + 27 L-threonine + 10 L-tryptophan + 18 L-tyrosine + 50 L-leucine + 23 L-lysine + 21 L-phenylalanine + 24 L-valine  (cytoplasm)

6270. YER019W_COPII_TransM_ERGL1B_sec_Sec12p_Sar1p_Sec23p_Sec24p_Bet1p_Bos1p_complex Pre budding complex forming for soluble proteins (YER019W_COPII_TransM_ERGL1B_sec_Sec12p_Sar1p_Sec23p_Sec24p_Bet1p_Bos1p_complex)
   H2O + GTP + YER019W → H+ + phosphate + GDP + YER019W_COP_coated  (endoplasmic reticulum)

6271. YER019W Mature (YER019W_Mature)
   YER019W → YER019W_mature  (Golgi)

6272. YER026C ERAD misfold sec Kar2p complex (YER026C_misfold_ERAD_sec_Kar2p_complex)
   7 H2O + 7 ATP + YER026C → 7 H+ + 7 phosphate + 7 ADP + YER026C_misf  (endoplasmic reticulum)

6273. YER026C_ERAD2B
   YER026C_misf → YER026C_misf_G1  (endoplasmic reticulum)

6274. YER026C_ER no real function3 (YER026C_ERAD3B)
   YER026C_misf_G1 → YER026C_misf_G2  (endoplasmic reticulum)

6275. YER026C_ER no real function4 (YER026C_ERAD4B)
   YER026C_misf_G2 → YER026C_misf_G3  (endoplasmic reticulum)

6276. YER026C_GPImisfoldII (YER026C_ERAD5B)
   YER026C_misf_G3 → YER026C_misf_G4  (endoplasmic reticulum)

6277. YER026C_Survaliancecplx formation of misfoled protein_Yos9p_Hrd3p_Hrd1p_Usa1p_Der1p (YER026C_ERADL_sec_Cue1p_Ubc6p_Ubc7p_Yos9p_Hrd1p_Hrd3p_Der1p_Usa1p_complex)
   YER026C_misf_G4 → YER026C_misf_G5  (endoplasmic reticulum)

6278. YER026C_cycle_accumulation
   YER026C_misf → YER026C_misf2  (endoplasmic reticulum)

6279. YER026C cycle accumulation sec acc kar2p complex (YER026C_cycle_accumulation_sec_acc_Kar2p_complex)
   70 H2O + 70 ATP + YER026C_misf2 → 70 H+ + 70 phosphate + 70 ADP + YER026C_misfolding_acc  (endoplasmic reticulum)

6280. YER026C ERAD sec Dsk2p Rad23p Uba1p complex (YER026C_ERAD7C_sec_Dsk2p_Rad23p_Uba1p_complex)
   YER026C_misf_G6 → YER026C_misfolding  (cytoplasm)

6281. YER026C_degradation_misfolding_c
   YER026C_misfolding → YER026C_subunit  (cytoplasm)

6282. r_YER026C_subunit_degradation
   358 H2O + 358 ATP + YER026C_subunit → 358 H+ + 358 phosphate + 11 L-glutamate + 12 L-methionine + 19 L-alanine + 7 L-glutamine + 358 ADP + 18 L-aspartate + 19 L-glycine + 14 L-arginine + 9 L-asparagine + 21 L-serine + 5 L-cysteine + 9 L-histidine + 19 L-isoleucine + 14 L-proline + 16 L-threonine + 6 L-tyrosine + 27 L-leucine + 9 L-lysine + 26 L-phenylalanine + 16 L-valine  (cytoplasm)

6283. YER026C_s_COPII_normal_ERGL1A_sec_Sec12p_Sar1p_Sec23p_Sec24p_Erv29p_Bet1p_Bos1p_complex Pre budding complex forming for soluble proteins (YER026C_COPII_normal_ERGL1A_sec_Sec12p_Sar1p_Sec23p_Sec24p_Erv29p_Bet1p_Bos1p_complex)
   H2O + GTP + YER026C → H+ + phosphate + GDP + YER026C_COP_coated  (endoplasmic reticulum)

6284. YER026C Mature (YER026C_Mature)
   YER026C → YER026C_mature  (Golgi)

6285. YER026C_mature_GLER3_final demand (YER026C_GLER3_Final_demand)
   YER026C_mature → YER026C_folding  (endoplasmic reticulum)

6286. YER037W folding into n (YER037W_folding_n)
   YER037W_peptide → YER037W_folding  (nucleus)

6287. YER037W Misfolding (YER037W_misfold_n)
   YER037W_folding → YER037W_misfolding  (nucleus)

6288. YER037W Misfolding (YER037W_degradation_misfolding_n)
   YER037W_misfolding → YER037W_subunit  (nucleus)

6289. YER042W folding into n (YER042W_folding_n)
   YER042W_peptide → YER042W_folding  (nucleus)

6290. YER042W Misfolding (YER042W_misfold_n)
   YER042W_folding → YER042W_misfolding  (nucleus)

6291. YER042W Misfolding (YER042W_degradation_misfolding_n)
   YER042W_misfolding → YER042W_subunit  (nucleus)

6292. YER053C folding into m (YER053C_folding_m)
   YER053C_peptide → YER053C_folding  (mitochondrion)

6293. YER053C Misfolding (YER053C_misfold_m)
   YER053C_folding → YER053C_misfolding  (mitochondrion)

6294. YER053C Misfolding (YER053C_degradation_misfolding_m)
   YER053C_misfolding → YER053C_subunit  (mitochondrion)

6295. YER056C ERAD misfold sec Kar2p complex (YER056C_misfold_ERAD_sec_Kar2p_complex)
   13 H2O + 13 ATP + YER056C → 13 H+ + 13 phosphate + 13 ADP + YER056C_misf  (endoplasmic reticulum)

6296. YER056C_ERAD2B
   YER056C_misf → YER056C_misf_G1  (endoplasmic reticulum)

6297. YER056C_ER no real function3 (YER056C_ERAD3B)
   YER056C_misf_G1 → YER056C_misf_G2  (endoplasmic reticulum)

6298. YER056C_ER no real function4 (YER056C_ERAD4B)
   YER056C_misf_G2 → YER056C_misf_G3  (endoplasmic reticulum)

6299. YER056C_GPImisfoldII (YER056C_ERAD5B)
   YER056C_misf_G3 → YER056C_misf_G4  (endoplasmic reticulum)

6300. YER056C_Survaliancecplx formation of misfoled protein_Yos9p_Hrd3p_Hrd1p_Usa1p_Der1p (YER056C_ERADL_sec_Cue1p_Ubc6p_Ubc7p_Yos9p_Hrd1p_Hrd3p_Der1p_Usa1p_complex)
   YER056C_misf_G4 → YER056C_misf_G5  (endoplasmic reticulum)

6301. YER056C_cycle_accumulation
   YER056C_misf → YER056C_misf2  (endoplasmic reticulum)

6302. YER056C cycle accumulation sec acc kar2p complex (YER056C_cycle_accumulation_sec_acc_Kar2p_complex)
   130 H2O + 130 ATP + YER056C_misf2 → 130 H+ + 130 phosphate + 130 ADP + YER056C_misfolding_acc  (endoplasmic reticulum)

6303. YER056C ERAD sec Dsk2p Rad23p Uba1p complex (YER056C_ERAD7C_sec_Dsk2p_Rad23p_Uba1p_complex)
   YER056C_misf_G6 → YER056C_misfolding  (cytoplasm)

6304. YER056C_degradation_misfolding_c
   YER056C_misfolding → YER056C_subunit  (cytoplasm)

6305. r_YER056C_subunit_degradation
   692 H2O + 692 ATP + YER056C_subunit → 692 H+ + 692 phosphate + 24 L-glutamate + 17 L-methionine + 58 L-alanine + 10 L-glutamine + 692 ADP + 15 L-aspartate + 51 L-glycine + 11 L-arginine + 27 L-asparagine + 41 L-serine + 7 L-cysteine + 5 L-histidine + 45 L-isoleucine + 15 L-proline + 26 L-threonine + 15 L-tryptophan + 25 L-tyrosine + 46 L-leucine + 18 L-lysine + 39 L-phenylalanine + 39 L-valine  (cytoplasm)

6306. YER056C_COPII_TransM_ERGL1B_sec_Sec12p_Sar1p_Sec23p_Sec24p_Bet1p_Bos1p_complex Pre budding complex forming for soluble proteins (YER056C_COPII_TransM_ERGL1B_sec_Sec12p_Sar1p_Sec23p_Sec24p_Bet1p_Bos1p_complex)
   H2O + GTP + YER056C → H+ + phosphate + GDP + YER056C_COP_coated  (endoplasmic reticulum)

6307. YER056C Mature (YER056C_Mature)
   YER056C → YER056C_mature  (Golgi)

6308. YER060W ERAD misfold sec Kar2p complex (YER060W_misfold_ERAD_sec_Kar2p_complex)
   13 H2O + 13 ATP + YER060W → 13 H+ + 13 phosphate + 13 ADP + YER060W_misf  (endoplasmic reticulum)

6309. YER060W_ERAD2B
   YER060W_misf → YER060W_misf_G1  (endoplasmic reticulum)

6310. YER060W_ER no real function3 (YER060W_ERAD3B)
   YER060W_misf_G1 → YER060W_misf_G2  (endoplasmic reticulum)

6311. YER060W_ER no real function4 (YER060W_ERAD4B)
   YER060W_misf_G2 → YER060W_misf_G3  (endoplasmic reticulum)

6312. YER060W_GPImisfoldII (YER060W_ERAD5B)
   YER060W_misf_G3 → YER060W_misf_G4  (endoplasmic reticulum)

6313. YER060W_Survaliancecplx formation of misfoled protein_Yos9p_Hrd3p_Hrd1p_Usa1p_Der1p (YER060W_ERADL_sec_Cue1p_Ubc6p_Ubc7p_Yos9p_Hrd1p_Hrd3p_Der1p_Usa1p_complex)
   YER060W_misf_G4 → YER060W_misf_G5  (endoplasmic reticulum)

6314. YER060W_cycle_accumulation
   YER060W_misf → YER060W_misf2  (endoplasmic reticulum)

6315. YER060W cycle accumulation sec acc kar2p complex (YER060W_cycle_accumulation_sec_acc_Kar2p_complex)
   130 H2O + 130 ATP + YER060W_misf2 → 130 H+ + 130 phosphate + 130 ADP + YER060W_misfolding_acc  (endoplasmic reticulum)

6316. YER060W ERAD sec Dsk2p Rad23p Uba1p complex (YER060W_ERAD7C_sec_Dsk2p_Rad23p_Uba1p_complex)
   YER060W_misf_G6 → YER060W_misfolding  (cytoplasm)

6317. YER060W_degradation_misfolding_c
   YER060W_misfolding → YER060W_subunit  (cytoplasm)

6318. r_YER060W_subunit_degradation
   686 H2O + 686 ATP + YER060W_subunit → 686 H+ + 686 phosphate + 22 L-glutamate + 15 L-methionine + 58 L-alanine + 9 L-glutamine + 686 ADP + 17 L-aspartate + 46 L-glycine + 15 L-arginine + 24 L-asparagine + 34 L-serine + 8 L-cysteine + 7 L-histidine + 43 L-isoleucine + 19 L-proline + 30 L-threonine + 14 L-tryptophan + 28 L-tyrosine + 47 L-leucine + 15 L-lysine + 37 L-phenylalanine + 41 L-valine  (cytoplasm)

6319. YER060W_COPII_TransM_ERGL1B_sec_Sec12p_Sar1p_Sec23p_Sec24p_Bet1p_Bos1p_complex Pre budding complex forming for soluble proteins (YER060W_COPII_TransM_ERGL1B_sec_Sec12p_Sar1p_Sec23p_Sec24p_Bet1p_Bos1p_complex)
   H2O + GTP + YER060W → H+ + phosphate + GDP + YER060W_COP_coated  (endoplasmic reticulum)

6320. YER060W Mature (YER060W_Mature)
   YER060W → YER060W_mature  (Golgi)

6321. YER060W A ERAD misfold sec Kar2p complex (YER060W_A_misfold_ERAD_sec_Kar2p_complex)
   13 H2O + 13 ATP + YER060W_A → 13 H+ + 13 phosphate + 13 ADP + YER060W_A_misf  (endoplasmic reticulum)

6322. YER060W_A_ERAD2B
   YER060W_A_misf → YER060W_A_misf_G1  (endoplasmic reticulum)

6323. YER060W_A_ER no real function3 (YER060W_A_ERAD3B)
   YER060W_A_misf_G1 → YER060W_A_misf_G2  (endoplasmic reticulum)

6324. YER060W_A_ER no real function4 (YER060W_A_ERAD4B)
   YER060W_A_misf_G2 → YER060W_A_misf_G3  (endoplasmic reticulum)

6325. YER060W A GPImisfoldII (YER060W_A_ERAD5B)
   YER060W_A_misf_G3 → YER060W_A_misf_G4  (endoplasmic reticulum)

6326. YER060W_A_Survaliancecplx formation of misfoled protein_Yos9p_Hrd3p_Hrd1p_Usa1p_Der1p (YER060W_A_ERADL_sec_Cue1p_Ubc6p_Ubc7p_Yos9p_Hrd1p_Hrd3p_Der1p_Usa1p_complex)
   YER060W_A_misf_G4 → YER060W_A_misf_G5  (endoplasmic reticulum)

6327. YER060W_A_cycle_accumulation
   YER060W_A_misf → YER060W_A_misf2  (endoplasmic reticulum)

6328. YER060W A cycle accumulation sec acc kar2p complex (YER060W_A_cycle_accumulation_sec_acc_Kar2p_complex)
   130 H2O + 130 ATP + YER060W_A_misf2 → 130 H+ + 130 phosphate + 130 ADP + YER060W_A_misfolding_acc  (endoplasmic reticulum)

6329. YER060W A ERAD sec Dsk2p Rad23p Uba1p complex (YER060W_A_ERAD7C_sec_Dsk2p_Rad23p_Uba1p_complex)
   YER060W_A_misf_G6 → YER060W_A_misfolding  (cytoplasm)

6330. YER060W_A_degradation_misfolding_c
   YER060W_A_misfolding → YER060W_A_subunit  (cytoplasm)

6331. r_YER060W_A_subunit_degradation
   689 H2O + 689 ATP + YER060W_A_subunit → 689 H+ + 689 phosphate + 21 L-glutamate + 16 L-methionine + 62 L-alanine + 7 L-glutamine + 689 ADP + 18 L-aspartate + 54 L-glycine + 13 L-arginine + 27 L-asparagine + 37 L-serine + 9 L-cysteine + 5 L-histidine + 42 L-isoleucine + 17 L-proline + 23 L-threonine + 14 L-tryptophan + 25 L-tyrosine + 49 L-leucine + 16 L-lysine + 35 L-phenylalanine + 41 L-valine  (cytoplasm)

6332. YER060W_A_COPII_TransM_ERGL1B_sec_Sec12p_Sar1p_Sec23p_Sec24p_Bet1p_Bos1p_complex Pre budding complex forming for soluble proteins (YER060W_A_COPII_TransM_ERGL1B_sec_Sec12p_Sar1p_Sec23p_Sec24p_Bet1p_Bos1p_complex)
   H2O + GTP + YER060W_A → H+ + phosphate + GDP + YER060W_A_COP_coated  (endoplasmic reticulum)

6333. YER060W_A Mature (YER060W_A_Mature)
   YER060W_A → YER060W_A_mature  (Golgi)

6334. YER061C folding into m (YER061C_folding_m)
   YER061C_peptide → YER061C_folding  (mitochondrion)

6335. YER061C Misfolding (YER061C_misfold_m)
   YER061C_folding → YER061C_misfolding  (mitochondrion)

6336. YER061C Misfolding (YER061C_degradation_misfolding_m)
   YER061C_misfolding → YER061C_subunit  (mitochondrion)

6337. YER069W folding into m (YER069W_folding_m)
   YER069W_peptide → YER069W_folding  (mitochondrion)

6338. YER069W Misfolding (YER069W_misfold_m)
   YER069W_folding → YER069W_misfolding  (mitochondrion)

6339. YER069W Misfolding (YER069W_degradation_misfolding_m)
   YER069W_misfolding → YER069W_subunit  (mitochondrion)

6340. YER070W_DSB_PDI_BIP_NEFS_complex Formation of folding complex with Kar2ATP and disulfide bond formation (YER070W_DSB_sec_BIP_NEFS_complex)
   22.225 H2O + 22.225 ATP + YER070W → 22.225 H+ + 22.225 phosphate + 22.225 ADP + YER070W_Kar2ATPcplx  (endoplasmic reticulum)

6341. YER070W DSB ERAD sec Dsk2p Rad23p Uba1p complex (YER070W_ERAD7C_sec_Dsk2p_Rad23p_Uba1p_complex)
   YER070W_DSB_misf_G6 → YER070W_misfolding  (cytoplasm)